# Cardiolipin Biosynthesis CL(8:0/i-24:0/a-25:0/a-25:0) (SMP0536139)

Organism: Mus musculus
Category: Metabolite Pathway / Metabolic

## Reactions among these elements
1. Dihydroxyacetone phosphate + NADH => Glycerol 3-phosphate + NAD; catalysed by Glycerol-3-phosphate dehydrogenase [NAD(+)], cytoplasmic (Gpd1)
2. Octanoyl-CoA + Glycerol 3-phosphate => Coenzyme A + LysoPA(8:0/0:0); catalysed by Glycerol-3-phosphate acyltransferase (Gpam)
3. LysoPA(8:0/0:0) + Isotetracosanoyl-CoA => Coenzyme A + PA(8:0/i-24:0); catalysed by 1-Acyl-sn-glycerol-3-phosphate acyltransferase epsilon

## Proteins
Glycerol-3-phosphate dehydrogenase [NAD(+)], cytoplasmic (Gpd1, P13707); Glycerol-3-phosphate dehydrogenase [NAD(+)], cytoplasmic (Gpd1, Q5DTS5); 1-Acyl-sn-glycerol-3-phosphate acyltransferase epsilon (Agpat5, Q9D1E8); 1-acyl-sn-glycerol-3-phosphate acyltransferase epsilon (Agpat5, Q8CGN6); Phosphatidate cytidylyltransferase 2 (Cds2, Q99L43); Phosphatidate cytidylyltransferase 2 (Cds2, Q6NSU1); CDP-diacylglycerol--glycerol-3-phosphate 3-phosphatidyltransferase, mitochondrial (Pgs1, Q8BHF7); CDP-diacylglycerol--glycerol-3-phosphate 3-phosphatidyltransferase, mitochondrial (Pgs1, Q8R4R7); Phosphatidylglycerophosphatase and protein-tyrosine phosphatase 1 (Ptpmt1, Q66GT5); Phosphatidylglycerophosphatase and protein-tyrosine phosphatase 1 (Ptpmt1, Q9D622); Glycerol-3-phosphate acyltransferase; Cardiolipin synthase

## Genes in the diagram
Gpam, Crls1

## Metabolites
CDP-DG(a-25:0/a-25:0); Coenzyme A; Cytidine monophosphate; Cytidine triphosphate; Dihydroxyacetone phosphate; Glycerol 3-phosphate; Hydrogen Ion; Isotetracosanoyl-CoA; LysoPA(8:0/0:0); NAD; NADH; Octanoyl-CoA; PA(8:0/i-24:0); PG(16:0/16:0); Phosphate; Pyrophosphate; Water

## Description
Cardiolipin (CL) is an important component of the inner mitochondrial membrane where it constitutes about 20% of the total lipid composition. It is essential for the optimal function of numerous enzymes that are involved in mitochondrial energy metabolism (Wikipedia). Cardiolipin biosynthesis occurs mainly in the mitochondria, but there also exists an alternative synthesis route for CDP-diacylglycerol that takes place in the endoplasmic reticulum. This second route may supplement this pathway. All membrane-localized enzymes are coloured dark green in the image. First, dihydroxyacetone phosphate (or glycerone phosphate) from glycolysis is used by the cytosolic enzyme glycerol-3-phosphate dehydrogenase [NAD(+)] to synthesize sn-glycerol 3-phosphate. Second, the mitochondrial outer membrane enzyme glycerol-3-phosphate acyltransferase esterifies an acyl-group to the sn-1 position of sn-glycerol 3-phosphate to form 1-acyl-sn-glycerol 3-phosphate (lysophosphatidic acid or LPA). Third, the enzyme 1-acyl-sn-glycerol-3-phosphate acyltransferase converts LPA into phosphatidic acid (PA or 1,2-diacyl-sn-glycerol 3-phosphate) by esterifying an acyl-group to the sn-2 position of the glycerol backbone. PA is then transferred to the inner mitochondrial membrane to continue cardiolipin synthesis. Fourth, magnesium-dependent phosphatidate cytidylyltransferase catalyzes the conversion of PA into CDP-diacylglycerol. Fifth, CDP-diacylglycerol--glycerol-3-phosphate 3-phosphatidyltransferase synthesizes phosphatidylglycerophosphate (PGP). Sixth, phosphatidylglycerophosphatase and protein-tyrosine phosphatase dephosphorylates PGP to form phosphatidylglycerol (PG). Last, cardiolipin synthase catalyzes the synthesis of cardiolipin by transferring a phosphatidyl group from a second CDP-diacylglycerol to PG. It requires a divalent metal cation cofactor.

## References
PMID 3027100, PMID 3755721, PMID 3015943, PMID 1721057, PMID 16682971, PMID 16141072